149016.0 (lanl/friendlyNets), a genome-scale metabolic model of Streptococcus urinalis: subsystems with one or two reactions
The model file names no subsystems; reactions are grouped by the subsystem or pathway that their identifiers have in BiGG, VMH, KEGG or MetaCyc, so a group may be only a fragment of its pathway.

- H2O + Isochorismate -> Pyruvate + 2,3-Dihydroxy-2,3-dihydrobenzoate in the cytosol. Isochorismate pyruvate-hydrolase (EC 3.3.2.1), encoded by VEF31152.1.
Subsystem: Biosynthesis of siderophore group nonribosomal peptides

- S-Ribosylhomocysteine -> Homocysteine + 4-5-dihydroxy-2-3-pentanedione in the cytosol. S-ribosylhomocysteine lyase (EC 4.4.1.21), encoded by VEF31380.1.
Subsystem: S-adenosyl-L-methionine cycle I

- H2O + PPi -> 2 Phosphate + H+ in the cytosol. diphosphate phosphohydrolase (EC 3.6.1.1), encoded by VEF32593.1.
Subsystem: (aminomethyl)phosphonate degradation

- ATP + Acetate <-> Acetylphosphate + ADP in the cytosol. ATP:acetate phosphotransferase (EC 2.7.2.1, 2.7.2.15), encoded by VEF32980.1 or VEF32979.1.
- Phosphate + Acetyl-CoA <-> CoA + Acetylphosphate in the cytosol. acetyl-CoA:phosphate acetyltransferase (EC 2.3.1.8), encoded by VEF31946.1.
Subsystem: Taurine and hypotaurine metabolism

- 2-Deoxy-D-gluconate + NAD <-> 3-Dehydro-2-deoxy-D-gluconate + NADH + H+ in the cytosol. 2-deoxy-D-gluconate 3-dehydrogenase (EC 1.1.1.125), encoded by VEF31202.1 or VEF31201.1.
Subsystem: 2-deoxy-D-glucose 6-phosphate degradation

- Inositol 1-phosphate + H2O -> L-Inositol + Phosphate in the cytosol. 1D-myo-Inositol 1-phosphate phosphohydrolase (EC 3.1.3.25), encoded by VEF32129.1.
- Inositol 4-phosphate + H2O -> Phosphate + L-Inositol in the cytosol. 1D-myo-Inositol 4-phosphate phosphohydrolase (EC 3.1.3.25), encoded by VEF32129.1.
Subsystem: Inositol phosphate metabolism

- NAD + (S)-3-Hydroxybutyryl-CoA <-> NADH + H+ + Acetoacetyl-CoA in the cytosol. (S)-3-Hydroxybutanoyl-CoA:NAD+ oxidoreductase (EC 1.1.1.211, 1.1.1.35), encoded by VEF31636.1.
- 2 Acetyl-CoA <-> CoA + Acetoacetyl-CoA in the cytosol. Acetyl-CoA:acetyl-CoA C-acetyltransferase (EC 2.3.1.9), encoded by VEF31417.1 or VEF31416.1 or VEF31417.1 or VEF31416.1.
Subsystem: Fatty Acid Degradation

- L-Aspartate4-semialdehyde + Pyruvate -> Dihydrodipicolinate + 2 H2O + H+ in the cytosol. L-Aspartate-4-semialdehyde hydro-lyase (adding pyruvate and cyclizing) (EC 4.2.1.52), encoded by VEF32091.1.
Subsystem: L-lysine biosynthesis I

- Glycerol [cytosol] <-> Glycerol [extracellular space]. glycerol transport in/out via diffusion reversible, encoded by VEF32483.1 or VEF32482.1 or VEF31347.1.
Subsystem: glycerol degradation I

- Riboflavin + ATP -> FMN + ADP + H+ in the cytosol. ATP:riboflavin 5'-phosphotransferase (EC 2.7.1.26), encoded by VEF32132.1.
- ATP + FMN -> PPi + FAD in the cytosol. ATP:FMN adenylyltransferase (EC 2.7.7.2), encoded by VEF32132.1.
Subsystem: Riboflavin metabolism

- Benzamide + H2O -> Benzoate + NH3 in the cytosol. Acylamide aminohydrolase (EC 3.5.1.4), encoded by VEF31536.1.
Subsystem: Aminobenzoate degradation

- H2O + Acetyl-CoA + Acetoacetyl-CoA -> HMG-CoA + CoA + H+ in the cytosol. acetyl-CoA:acetoacetyl-CoA C-acetyltransferase (thioester-hydrolysing, carboxymethyl-forming) (EC 2.3.3.10, 4.1.3.5), encoded by VEF31883.1.
Subsystem: Synthesis and degradation of ketone bodies

- D-Glucose [extracellular space] + H+ [extracellular space] <-> D-Glucose [cytosol] + H+ [cytosol]. D-glucose transport in via proton symport, encoded by VEF31895.1.
Subsystem: 1,3-propanediol biosynthesis (engineered)

- Lipoate + ATP -> Lipoyl-AMP + PPi in the cytosol. ATP:lipoate adenylyltransferase (EC 2.7.7.63), encoded by VEF32246.1 or VEF32100.1.
- (R)-Lipoic acid + ATP -> PPi + Lipoyl-AMP in the cytosol. ATP:lipoate adenylyltransferase (EC 2.7.7.63), encoded by VEF32246.1 or VEF32100.1.
Subsystem: Lipoic acid metabolism

- O2 + H2O2 -> 2 O2- + 2 H+ in the cytosol. Superoxide:superoxide oxidoreductase (EC 1.15.1.1), encoded by VEF31521.1.
Subsystem: superoxide radicals degradation

- L-Ascorbate 6-phosphate + H2O -> 3-keto-L-gulonate-6-phosphate in the cytosol. L-ascorbate 6-phosphate lactonase (EC 3.1.1.-), encoded by VEF31040.1.
Subsystem: Ascorbate and aldarate metabolism

- H+ + H2CO3 <-> H2O + CO2 in the cytosol. carbonate hydro-lyase (carbon-dioxide-forming) (EC 4.2.1.1), encoded by VEF31079.1.
- Carbamate + 2 H+ -> CO2 + NH3 in the cytosol. carbamate hydro-lyase (EC 3.5.1.110, 4.2.1.104), no gene assigned.
Subsystem: Nitrogen metabolism

- tRNA(Pro) + ATP + L-Proline -> L-Prolyl-tRNA(Pro) + PPi + AMP + 2 H+ in the cytosol. L-Proline:tRNA(Pro) ligase (AMP-forming) (EC 6.1.1.15), encoded by VEF32776.1.
Subsystem: Aminoacyl-tRNA biosynthesis

- Farnesyldiphosphate + Isopentenyldiphosphate -> trans,trans,cis-Geranylgeranyl diphosphate + PPi + H+ in the cytosol. Farnesyl diphosphate:Isopentenyl diphosphate farnesyl cistransferase (EC 2.5.1.-), encoded by VEF32779.1.
Subsystem: rubber biosynthesis

- Phosphoenolpyruvate + Glycerone <-> Pyruvate + Glycerone-phosphate in the cytosol. Phosphoenolpyruvate:glycerone phosphotransferase (EC 2.7.1.121), encoded by VEF32486.1 or VEF32484.1 or VEF32484.1 or VEF32485.1 or VEF31545.1.
Subsystem: glycerol degradation V

- Cys-Gly + H2O <-> Glycine + L-Cysteine in the cytosol. L-cysteinylglycine dipeptidase (EC 3.4.11.1, 3.4.11.2, 3.4.11.23), encoded by VEF31559.1 or VEF32665.1.
- 2 GSH + NADP <-> Oxidized glutathione + NADPH + H+ in the cytosol. glutathione:NADP+ oxidoreductase (EC 1.6.4.2, 1.8.1.7), encoded by VEF31826.1.
Subsystem: Glutathione metabolism

- ADP [cytosol] + Phosphate [cytosol] + 4 H+ [extracellular space] <-> H2O [cytosol] + ATP [cytosol] + 3 H+ [cytosol]. F(1)-ATPase (EC 3.6.3.14, 7.1.2.2), encoded by VEF31787.1 or VEF31786.1 or VEF31785.1 or (VEF31788.1 and VEF31791.1 and VEF31790.1 and VEF31792.1 and VEF31789.1).
- ADP [cytosol] + Phosphate [cytosol] + 4 H+ [extracellular space] -> H2O [cytosol] + ATP [cytosol] + 3 H+ [cytosol]. coupling factors (F0, F1 and CF1) (EC 3.6.3.14, 7.1.2.2), no gene assigned.
Subsystem: ATP biosynthesis

- L-Alanine <-> D-Alanine in the cytosol. alanine racemase (EC 5.1.1.1), encoded by VEF32647.1.
- ATP + 2 D-Alanine -> ADP + Phosphate + H+ + Ala-Ala in the cytosol. D-AlanineD-Alanine ligase (ADP-forming) (EC 6.3.2.4), encoded by VEF31496.1.
Subsystem: D-Alanine metabolism

- Thiamin + ATP -> AMP + TPP + H+ in the cytosol. ATP:thiamine diphosphotransferase (EC 2.7.6.2), encoded by VEF31113.1.
Subsystem: Thiamine metabolism

- D-Lactate + Ubiquinone-8 -> Pyruvate + Ubiquinol-8 in the cytosol. D-lactate dehydrogenase (EC 1.1.-.-, 1.1.2.4, 1.1.5.-), encoded by VEF32015.1.
Subsystem: superpathway of methylglyoxal degradation

- NADH + H+ + Ubiquinone-8 -> NAD + Ubiquinol-8 in the cytosol. dihydronicotinamide adenine dinucleotide-coenzyme Q reductase (EC 1.6.5.2, 1.6.5.3, 1.6.5.9), encoded by VEF32891.1 or VEF33021.1.
- Succinate + Ubiquinone-8 <-> Fumarate + Ubiquinol-8 in the cytosol. fumarate reductase complex (i.e. FRD, involved in anaerobic respiration, repressed in aerobic respiration) (EC 1.3.5.1, 1.3.99.1), encoded by VEF31205.1 or VEF31206.1.
Subsystem: aerobic respiration I (cytochrome c)

- 3-phosphoadenylylsulfate + trdrd -> Adenosine 3-5-bisphosphate + H+ + Sulfite + trdox in the cytosol. adenosine 3',5'-bisphosphate,sulfite:oxidized-thioredoxin oxidoreductase (3'-phosphoadenosine-5'-phosphosulfate -forming) (EC 1.8.4.8), encoded by VEF31301.1.
Subsystem: Sulfur metabolism

- UDP-N-acetylglucosamine + Undecaprenylphosphate <-> Undecaprenyl diphospho N-acetyl-glucosamine + UMP in the cytosol. UDP-N-acetyl-D-glucosamine:undecaprenyl-phosphate N-acetyl-D-glucosamine phosphotransferase (EC 2.7.8.33), encoded by VEF31263.1.
Subsystem: enterobacterial common antigen biosynthesis

- Hg + NADP <-> NADPH + H+ + Hg2+ in the cytosol. Hg:NADP+ oxidoreductase (EC 1.16.1.1), encoded by VEF32094.1 or VEF32836.1 or VEF32095.1.
Subsystem: phenylmercury acetate degradation

- 2-Phosphoglycolate + H2O -> Glycolate + Phosphate in the cytosol. 2-Phosphoglycolate phosphohydrolase (EC 3.1.3.18), encoded by VEF30949.1.
Subsystem: Glyoxylate and dicarboxylate metabolism

- FADH2 + Fumarate -> FAD + Succinate + H+ in the cytosol. Succinate:(acceptor) oxidoreductase (EC 1.3.99.1), encoded by VEF31205.1 or VEF31206.1.
Subsystem: Carbon fixation pathways in prokaryotes

- Acrylamide + H2O -> Acrylate + NH3 in the cytosol. AMID5 (EC 3.5.1.4), encoded by VEF31536.1.
Subsystem: Styrene degradation

- L-Ascorbate [extracellular space] + Phosphoenolpyruvate [cytosol] <-> Pyruvate [cytosol] + L-Ascorbate 6-phosphate [cytosol]. L-ascorbate transport via PEP:Pyr PTS (periplasm), encoded by VEF31031.1 or VEF31032.1 or VEF31030.1.
Subsystem: L-ascorbate degradation I (bacterial, anaerobic)

- UDP-N-acetylglucosamine + H+ + HMA -> UDP-3-O-(beta-hydroxymyristoyl)-N-acetylglucosamine + ACP in the cytosol. (R)-3-Hydroxytetradecanoly-[acyl-carrier-protein]:UDP-N-acetyl-glucosamine 3-O-(3-hydroxytetradecanoyl)transferase (EC 2.3.1.129), encoded by VEF32620.1 or VEF33090.1.
Subsystem: Lipopolysaccharide biosynthesis

- ATP + Decanoate + ACP -> PPi + AMP + H+ + Decanoyl-ACP in the cytosol. acyl-[acyl-carrier-protein] synthetase  (n-C10:0) (EC 6.2.1.20), encoded by VEF32620.1 or VEF33090.1.
Subsystem: 9-decynoate biosynthesis

- Indole-3-acetamide + H2O -> Indoleacetate + NH3 in the cytosol. Indole-3-acetamide amidohydrolase (EC 3.5.1.4), encoded by VEF31536.1.
- 2-Amino-3-carboxymuconate semialdehyde -> Quinolinate + H2O in the cytosol. rxn02989, no gene assigned.
Subsystem: Tryptophan metabolism

- Pyruvate + H+ + 2-Oxobutyrate -> 2-Aceto-2-hydroxybutanoate + CO2 in the cytosol. pyruvate:2-oxobutanoate acetaldehydetransferase (decarboxylating) (EC 2.2.1.6), encoded by VEF32260.1.
- 2-isopropyl-3-oxosuccinate + H+ -> CO2 + 4MOP in the cytosol. 2-Oxo-4-methyl-3-carboxypentanoate decarboxylation, no gene assigned.
Subsystem: Valine, leucine and isoleucine biosynthesis

- ATP + Sedoheptulose7-phosphate -> ADP + H+ + Sedoheptulose 1,7-bisphosphate in the cytosol. ATP:Sedoheptulose 7-phosphate 1-phosphotransferase (EC 2.7.1.11), encoded by VEF32166.1.
Subsystem: sedoheptulose bisphosphate bypass

- H+ + L-2-Amino-acetoacetate -> Aminoacetone + CO2 in the cytosol. L-2-amino-3-oxobutanoate decarboxylation (spontaneous), encoded by VEF31947.1.
Subsystem: aminopropanol phosphate biosynthesis II

- NAD + CoA + Pyruvate -> NADH + CO2 + Acetyl-CoA in the cytosol. pyruvate:NAD+ 2-oxidoreductase (CoA-acetylating) (EC 1.2.1.-, 1.2.1.M10, 1.2.4.1), encoded by VEF32247.1 or VEF32760.1 or VEF32763.1 or VEF32250.1 or VEF32249.1 or VEF32762.1 or VEF32761.1 or VEF32248.1.
Subsystem: pyruvate fermentation to acetate and lactate I

- H2O + H+ + 5-Methylthioadenosine -> 5'-Deoxy-5'-methylthioinosine + NH3 in the cytosol. S-methyl-5'-thioadenosine amidohydrolase (EC 3.5.4.31), encoded by VEF31992.1.
Subsystem: S-methyl-5'-thioadenosine degradation III

- Phosphate + Maltotetraose -> Glucose-1-phosphate + Amylotriose in the cytosol. maltodextrin phosphorylase (EC 2.4.1.1), encoded by VEF32303.1.
Subsystem: glycogen degradation I

- 2-Oxo-6-aminocaproate -> delta1-Piperideine-2-carboxylate + H2O + H+ in the cytosol. 6-Amino-2-oxohexanoate cyclation, no gene assigned.
Subsystem: Lysine degradation

- H2O2 + 2-Oxo-6-aminocaproate -> 5-Aminopentanoate + H2O + CO2 in the cytosol. RXN-8243, no gene assigned.
Subsystem: L-lysine degradation VII

- UDP-N-acetyl-D-mannosamine + Undecaprenyl diphospho N-acetyl-glucosamine -> N-Acetyl-beta-D-mannosaminyl-1,4-N-acetyl-D- glucosaminyldiphosphoundecaprenol + UDP in the cytosol. UDP-N-acetyl-D-mannosamine:N-acetyl-beta-D-glucosaminyldiphosphoundecaprenol beta-1,4-N-acetylmannosaminyltransferase (EC 2.4.1.187), no gene assigned.
Subsystem: poly(ribitol phosphate) wall teichoic acid biosynthesis I (B. subtilis)

- ATP + CoA + Succinate -> ADP + Phosphate + Succinyl-CoA in the cytosol. Succinate:CoA ligase (ADP-forming) (EC 6.2.1.5), no gene assigned.
- H2O + Fumarate -> L-Malate in the cytosol. (S)-malate hydro-lyase (fumarate-forming) (EC 4.2.1.2), no gene assigned.
Subsystem: Citrate cycle (TCA cycle)

- L-Aspartate + H+ -> beta-Alanine + CO2 in the cytosol. L-aspartate 1-carboxy-lyase (beta-alanine-forming) (EC 4.1.1.11, 4.1.1.15), no gene assigned.
Subsystem: beta-Alanine metabolism

- L-Glutamine + ribose-5-phosphate + Glyceraldehyde3-phosphate -> 3 H2O + Phosphate + Pyridoxal phosphate + L-Glutamate + H+ in the cytosol. pyridoxal 5'-phosphate synthase (glutamine hydrolyzing) (EC 4.3.3.6), no gene assigned.
Subsystem: pyridoxal 5'-phosphate biosynthesis II

- Phosphate + Oxaloacetate -> Phosphoenolpyruvate + H2CO3 in the cytosol. phosphate:oxaloacetate carboxy-lyase (phosphorylating) (EC 4.1.1.31), no gene assigned.
Subsystem: mixed acid fermentation

- Dehydroalanine -> 2-iminiopropanoate in the cytosol. rxn41492_c0, no gene assigned.
- H2O + 2-iminiopropanoate -> NH3 + Pyruvate in the cytosol. rxn44493_c0, no gene assigned.
Subsystem: L-methionine biosynthesis I

- L-Cysteine -> H+ + H2S + Dehydroalanine in the cytosol. rxn47875_c0, no gene assigned.
Subsystem: L-cysteine degradation II